142.3 (emmamglass/Bacterial_Pathogens_GENRE_Database): Steroid biosynthesis
Organism: Borrelia turicatae
4 reactions and 1 gene.
The model file names no subsystems; reactions are grouped by the subsystem or pathway that their identifiers have in BiGG, VMH, KEGG or MetaCyc, so a group may be only a fragment of its pathway.
Identifiers like hhy:Halhy_6584 are KEGG genes, often of other species, which seem to stand in for this genome's matching genes.

1. 5alpha-cholest-7-en-3beta-ol, NAD(P)H:oxygen 5-oxidoreductase, EC 1.14.21.6
   Episterol + NADP ⇌ NADPH + 5-Dehydroepisterol + H+  (cytosol)
   Genes: hhy:Halhy_6584

2. R07491, EC 1.14.21.6, 1.3.3.-
   Episterol ⇌ 2 H+ + 5-Dehydroepisterol  (cytosol)
   Genes: hhy:Halhy_6584

3. rxn07317, EC 1.14.21.6
   delta7-Avenasterol ⇌ 5-Dehydroavenasterol + 2 H+  (cytosol)
   Genes: hhy:Halhy_6584

4. Delta7-Sterol-C5(6)-Desaturase, EC 1.14.21.6
   O2 + Lathosterol + NADPH + H+ → Provitamin D3 + 2 H2O + NADP  (cytosol)
   Genes: hhy:Halhy_6584